. (ModelSEED/MicrobiomeNotebooks): Porphyrin and chlorophyll metabolism
Organism: Parabacteroides johnsonii DSM 18315
33 reactions and 22 genes.
The model file names no subsystems; reactions are grouped by the subsystem or pathway that their identifiers have in BiGG, VMH, KEGG or MetaCyc, so a group may be only a fragment of its pathway.

1. S-Adenosyl-L-methionine:precorrin-4 C20-methyltransferase (rxn02775_c0), EC 2.1.1.130
   S-Adenosyl-L-methionine + Precorrin 2 ⇌ S-Adenosyl-homocysteine + H+ + Precorrin 3A  (cytosol)
   Genes: HENFFC_05965

2. cobalt-precorrin-4 methyltransferase (rxn04048_c0), EC 2.1.1.133
   S-Adenosyl-L-methionine + Cobalt-precorrin 4 ⇌ S-Adenosyl-homocysteine + H+ + Cobalt-precorrin 5  (cytosol)
   Genes: HENFFC_06000

3. S-adenosyl-L-methionine:precorrin-4 C11 methyltransferase (rxn03514_c0), EC 2.1.1.133
   S-Adenosyl-L-methionine + Precorrin 4 ⇌ S-Adenosyl-homocysteine + H+ + Precorrin 5  (cytosol)
   Genes: HENFFC_06000

4. S-adenosyl-L-methionine:cobalt-precorrin-5B (C1)-methyltransferase (rxn07587_c0), EC 2.1.1.195
   S-Adenosyl-L-methionine + Cobalt-precorrin 5B ⇌ S-Adenosyl-homocysteine + H+ + Cobalt-precorrin 6  (cytosol)
   Genes: HENFFC_05995

5. S-Adenosyl-L-methionine:precorrin-3B C17-methyltransferase (rxn03513_c0), EC 2.1.1.131
   S-Adenosyl-L-methionine + Precorrin 3B ⇌ S-Adenosyl-homocysteine + 2 H+ + Precorrin 4  (cytosol)
   Genes: HENFFC_06010

6. precorrin-3B C17-methyltransferase (rxn04047_c0), EC 2.1.1.131
   S-Adenosyl-L-methionine + Cobalt-precorrin 3 ⇌ S-Adenosyl-homocysteine + Cobalt-precorrin 4  (cytosol)
   Genes: HENFFC_06010

7. rxn07588 (rxn07588_c0), EC 2.1.1.-, 2.1.1.132
   S-Adenosyl-L-methionine + Cobalt-precorrin 6B ⇌ S-Adenosyl-homocysteine + H+ + Cobalt-precorrin 7  (cytosol)
   Genes: HENFFC_06005

8. S-adenosyl-L-methionine:cobalt-factor-II C20-methyltransferase (rxn14270_c0), EC 2.1.1.151
   S-Adenosyl-L-methionine + Cobalt-precorrin 2 ⇌ S-Adenosyl-homocysteine + H+ + Cobalt-factor III  (cytosol)
   Genes: HENFFC_05965

9. S-adenosyl-L-methionine:precorrin-7 C15-methyltransferase (C-12-decarboxylating) (rxn07589_c0), EC 2.1.1.196
   S-Adenosyl-L-methionine + Cobalt-precorrin 7 → CO2 + S-Adenosyl-homocysteine + Cobalt-precorrin 8  (cytosol)
   Genes: HENFFC_06005

10. precorrin-8X methylmutase (rxn04052_c0), EC 5.4.1.2, 5.4.99.60
   2 H+ + Cobalt-precorrin 8 ⇌ Cobyrinate  (cytosol)
   Genes: HENFFC_06010

11. cobyrinate:L-glutamine amido-ligase (ADP-forming) (rxn06979_c0), EC 6.3.5.11
   2 H2O + 2 ATP + 2 L-Glutamine + Cobyrinate → 2 ADP + 2 Phosphate + 2 L-Glutamate + 2 H+ + Cob(II)yrinate diamide  (cytosol)
   Genes: HENFFC_08880

12. S-adenosyl-L-methionine:cobalt-precorrin-7 C5-methyltransferase (rxn39860_c0), EC 2.1.1.289
   S-Adenosyl-L-methionine + Cobalt-precorrin 7 → S-Adenosyl-homocysteine + H+ + Cobalt-precorrin 8  (cytosol)
   Genes: HENFFC_06005

13. precorrin-6A reductase (rxn04050_c0), EC 1.3.1.54
   NADPH + H+ + Cobalt-precorrin 6 ⇌ NADP + Cobalt-precorrin 6B  (cytosol)
   Genes: HENFFC_05995

14. cobalt-precorrin 5A acylhydrolase (rxn07586_c0), EC 3.7.1.12
   H2O + Cobalt-precorrin 5 ⇌ Acetaldehyde + Cobalt-precorrin 5B  (cytosol)
   Genes: HENFFC_06000

15. Hydroxymethylbilane hydro-lyase(cyclizing) (rxn02264_c0), EC 4.2.1.75
   Hydroxymethylbilane ⇌ H2O + UroporphyrinogenIII  (cytosol)
   Genes: HENFFC_16340

16. ATP:cob(I)yrinic acid-a,c-diamide Cobeta-adenosyltransferase (rxn03535_c0), EC 2.5.1.17
   ATP + H+ + Cob(I)yrinate diamide → Triphosphate + Adenosyl cobyrinate diamide  (cytosol)
   Genes: HENFFC_08875 or HENFFC_15115

17. ATP:cob(I)alamin Co-beta-adenosyltransferase (rxn01084_c0), EC 2.5.1.17
   ATP + Cbl ⇌ Calomide + Triphosphate  (cytosol)
   Genes: HENFFC_08875 or HENFFC_15115

18. Adenosylcobalamin 5'-phosphate synthase (rxn03538_c0), EC 2.7.8.26
   alpha-Ribazole + Adenosylcobinamide-GDP ⇌ H+ + GMP + Calomide  (cytosol)
   Genes: HENFFC_17310

19. adenosylcobyric acid synthase (glutamine-hydrolysing) (rxn03540_c0), EC 6.3.5.10
   4 H2O + 4 ATP + 4 L-Glutamine + Adenosyl cobyrinate diamide → 4 ADP + 4 Phosphate + 4 L-Glutamate + 4 H+ + Adenosylcobyric acid  (cytosol)
   Genes: HENFFC_04845

20. adenosylcobyric acid:(R)-1-aminopropan-2-yl phosphate ligase (rxn04384_c0), EC 6.3.1.10
   ATP + (R)-1-Aminopropan-2-yl phosphate + Adenosylcobyric acid → ADP + Phosphate + H+ + Adenosyl cobinamide phosphate  (cytosol)
   Genes: HENFFC_17330

21. Adenosyl cobinamide phosphate guanyltransferase (rxn03537_c0), EC 2.7.7.62
   GTP + Adenosyl cobinamide phosphate → PPi + H+ + Adenosylcobinamide-GDP  (cytosol)
   Genes: HENFFC_17320

22. adenosylcobyric acid:(R)-1-aminopropan-2-ol ligase (ADP-forming) (rxn05054_c0), EC 6.3.1.10
   ATP + 1-Aminopropan-2-ol + Adenosylcobyric acid → ADP + Phosphate + H+ + Adenosyl cobinamide  (cytosol)
   Genes: HENFFC_17330

23. Adenosyl cobinamide kinase (rxn03536_c0), EC 2.7.1.156
   ATP + Adenosyl cobinamide → ADP + H+ + Adenosyl cobinamide phosphate  (cytosol)
   Genes: HENFFC_17320

24. rxn04413 (rxn04413_c0), EC 2.7.1.156
   GTP + Adenosyl cobinamide → GDP + H+ + Adenosyl cobinamide phosphate  (cytosol)
   Genes: HENFFC_17320

25. L-threonine-O-3-phosphate carboxy-lyase (rxn04385_c0), EC 4.1.1.81
   H+ + L-Threonine phosphate → CO2 + (R)-1-Aminopropan-2-yl phosphate  (cytosol)
   Genes: HENFFC_11500

26. coproporphyrinogen-III:S-adenosyl-L-methionine oxidoreductase(decarboxylating) (rxn04704_c0), EC 1.3.98.3, 1.3.99.22
   2 S-Adenosyl-L-methionine + CoproporphyrinogenIII → 2 CO2 + 2 L-Methionine + ProtoporphyrinogenIX + 2 5'-Deoxyadenosine  (cytosol)
   Genes: HENFFC_11265

27. Protoporphyrinogen-IX:oxygen oxidoreductase (rxn02304_c0), EC 1.3.3.4
   3 O2 + 2 ProtoporphyrinogenIX → 6 H2O + 2 Protoporphyrin  (cytosol)
   Genes: HENFFC_11270

28. protoporphyrinogen oxidase (rxn20627_c0), EC 1.3.3.4
   3 O2 + ProtoporphyrinogenIX ⇌ 3 H2O2 + Protoporphyrin  (cytosol)
   Genes: HENFFC_11270

29. sirohydrochlorin cobalt-lyase (rxn04045_c0), EC 4.99.1.3
   Co2+ + Sirohydrochlorin ⇌ 2 H+ + Cobalt-precorrin 2  (cytosol)
   Genes: HENFFC_07545 or HENFFC_07540 or HENFFC_07545

30. ATP:cobinamide Cobeta-adenosyltransferase (rxn05029_c0), EC 2.5.1.17
   ATP + H+ + Cobinamide → Triphosphate + Adenosyl cobinamide  (cytosol)
   Genes: HENFFC_08875 or HENFFC_15115

31. Nicotinate-nucleotide:dimethylbenzimidazole phospho-D-ribosyltransferase (rxn02897_c0), EC 2.4.2.21
   Nicotinate ribonucleotide + Dimethylbenzimidazole ⇌ H+ + Niacin + alpha-Ribazole 5'-phosphate  (cytosol)
   Genes: HENFFC_17315

32. alpha-ribazole 5-phosphate phosphatase (rxn03150_c0), EC 3.1.3.73
   H2O + alpha-Ribazole 5'-phosphate → Phosphate + alpha-Ribazole  (cytosol)
   Genes: HENFFC_17305

33. Bilirubin beta-diglucuronide glucuronosohydrolase (rxn14254_c0), EC 1.-.-.-, 3.2.1.31
   2 H2O + Bilirubin-bisglucuronoside + 3 AH2 ⇌ 2 Glucuronate + D-Urobilinogen + 3 A  (cytosol)
   Genes: HENFFC_10565 or HENFFC_16050